A KEGG organism pathway
Organism: Corynebacterium diphtheriae NCTC 13129 (Prokaryotes > Bacteria > Actinomycetota > Corynebacterium)
Projected from a reference pathway through KEGG orthologs, so not all of it need apply to this organism.

Reaction sequence 1
Step 1: Acetyl-CoA + Oxaloacetate <=> Citrate. Citrate + CoA <=> Acetyl-CoA + H2O + Oxaloacetate (R00351, EC 2.3.3.1). Catalysed by citrate synthase: gltA (DIP0785).
Step 2: Citrate <=> Isocitrate. Citrate <=> cis-Aconitate + H2O (R01325, EC 4.2.1.3). Catalysed by aconitate hydratase: acnA (DIP1283). Then: Isocitrate <=> cis-Aconitate + H2O (R01900, EC 4.2.1.3). Catalysed by aconitate hydratase: acnA. Alternatively: Citrate <=> Isocitrate (R01324, EC 4.2.1.3). Catalysed by aconitate hydratase: acnA.
Step 3: Isocitrate => 2-Oxoglutarate. Isocitrate + NADP+ <=> Oxalosuccinate + NADPH + H+ (R01899, EC 1.1.1.42). Catalysed by isocitrate dehydrogenase: icd (DIP0631). Then: Oxalosuccinate <=> 2-Oxoglutarate + CO2 (R00268, EC 1.1.1.42). Catalysed by isocitrate dehydrogenase: icd. Alternatively: Isocitrate + NADP+ <=> 2-Oxoglutarate + CO2 + NADPH + H+ (R00267, EC 1.1.1.42). Catalysed by isocitrate dehydrogenase: icd.
Step 4: 2-Oxoglutarate + Enzyme N6-(lipoyl)lysine => [Dihydrolipoyllysine-residue succinyltransferase] S-succinyldihydrolipoyllysine. 2-Oxoglutarate + Thiamin diphosphate <=> 3-Carboxy-1-hydroxypropyl-ThPP + CO2 (R00621, EC 1.2.4.2). Catalysed by multifunctional 2-oxoglutarate metabolism enzyme: odhA (DIP1002). Then: 3-Carboxy-1-hydroxypropyl-ThPP + Enzyme N6-(lipoyl)lysine <=> [Dihydrolipoyllysine-residue succinyltransferase] S-succinyldihydrolipoyllysine + Thiamin diphosphate (R03316, EC 1.2.4.2). Catalysed by multifunctional 2-oxoglutarate metabolism enzyme: odhA. Alternatively: 2-Oxoglutarate + Enzyme N6-(lipoyl)lysine <=> [Dihydrolipoyllysine-residue succinyltransferase] S-succinyldihydrolipoyllysine + CO2 (R01700, EC 1.2.4.2). Catalysed by multifunctional 2-oxoglutarate metabolism enzyme: odhA.
Step 5: [Dihydrolipoyllysine-residue succinyltransferase] S-succinyldihydrolipoyllysine <=> Succinyl-CoA + Enzyme N6-(dihydrolipoyl)lysine. Succinyl-CoA + Enzyme N6-(dihydrolipoyl)lysine <=> CoA + [Dihydrolipoyllysine-residue succinyltransferase] S-succinyldihydrolipoyllysine (R02570, EC 2.3.1.61). Catalysed by multifunctional 2-oxoglutarate metabolism enzyme: odhA.
Step 6: Enzyme N6-(dihydrolipoyl)lysine <=> Enzyme N6-(lipoyl)lysine. Enzyme N6-(dihydrolipoyl)lysine + NAD+ <=> Enzyme N6-(lipoyl)lysine + NADH + H+ (R07618, EC 1.8.1.4). Catalysed by dihydrolipoyl dehydrogenase: lpd (DIP0368).
Step 7: Succinyl-CoA <=> Succinate. Succinyl-CoA + Acetate <=> Acetyl-CoA + Succinate (R10343, EC 2.8.3.18). Catalysed by succinyl-CoA:acetate CoA-transferase: cat1 (DIP1902).
Step 8: Succinate <=> Fumarate. Quinone + Succinate <=> Hydroquinone + Fumarate (R02164, EC 1.3.5.1). Catalysed by succinate dehydrogenase flavoprotein subunit: DIP0371; succinate dehydrogenase iron-sulfur subunit: DIP0372; succinate dehydrogenase cytochrome b subunit: DIP0370.
Step 9: Fumarate <=> (S)-Malate. (S)-Malate <=> Fumarate + H2O (R01082, EC 4.2.1.2). Catalysed by fumarate hydratase, class II: fumC (DIP0938).
Step 10: (S)-Malate => Oxaloacetate. (S)-Malate + NAD+ <=> Oxaloacetate + NADH + H+ (R00342, EC 1.1.1.37). Catalysed by malate dehydrogenase: mdh (DIP1787). Alternatively: (S)-Malate + Quinone <=> Oxaloacetate + Hydroquinone (R00361, EC 1.1.5.4). Catalysed by malate dehydrogenase (quinone): mqo (DIP1492).

Reaction sequence 2
Step 1: Pyruvate + Thiamin diphosphate => 2-(alpha-Hydroxyethyl)thiamine diphosphate. Pyruvate + Thiamin diphosphate <=> 2-(alpha-Hydroxyethyl)thiamine diphosphate + CO2 (R00014, EC 1.2.4.1). Catalysed by pyruvate dehydrogenase E1 component: aceE (DIP1687).
Step 2: 2-(alpha-Hydroxyethyl)thiamine diphosphate + Enzyme N6-(lipoyl)lysine <=> [Dihydrolipoyllysine-residue acetyltransferase] S-acetyldihydrolipoyllysine + Thiamin diphosphate (R03270, EC 1.2.4.1). Catalysed by pyruvate dehydrogenase E1 component: aceE.
Step 3: [Dihydrolipoyllysine-residue acetyltransferase] S-acetyldihydrolipoyllysine <=> Acetyl-CoA + Enzyme N6-(dihydrolipoyl)lysine. Acetyl-CoA + Enzyme N6-(dihydrolipoyl)lysine <=> CoA + [Dihydrolipoyllysine-residue acetyltransferase] S-acetyldihydrolipoyllysine (R02569, EC 2.3.1.12). Catalysed by pyruvate dehydrogenase E2 component (dihydrolipoyllysine-residue acetyltransferase): pdhC (DIP1639).
* Alternative to steps 1-3: Pyruvate => Acetyl-CoA. Pyruvate + CoA + NAD+ <=> Acetyl-CoA + CO2 + NADH + H+ (R00209, EC 1.2.1.104). Catalysed by pyruvate dehydrogenase E1 component: aceE; dihydrolipoyl dehydrogenase: lpd; pyruvate dehydrogenase E2 component (dihydrolipoyllysine-residue acetyltransferase): pdhC.
Step 4: Enzyme N6-(dihydrolipoyl)lysine <=> Enzyme N6-(lipoyl)lysine. Reaction R07618 (lpd), as in step 6 of reaction sequence 1.

Further reactions
* Oxaloacetate => Phosphoenolpyruvate. GTP + Oxaloacetate <=> GDP + Phosphoenolpyruvate + CO2 (R00431, EC 4.1.1.32). Catalysed by phosphoenolpyruvate carboxykinase (GTP): pckG (DIP2180).
* Oxaloacetate => Phosphoenolpyruvate. ITP + Oxaloacetate <=> IDP + Phosphoenolpyruvate + CO2 (R00726, EC 4.1.1.32). Catalysed by phosphoenolpyruvate carboxykinase (GTP): pckG.
* Pyruvate => Oxaloacetate. ATP + Pyruvate + HCO3- <=> ADP + Orthophosphate + Oxaloacetate (R00344, EC 6.4.1.1). Catalysed by pyruvate carboxylase: pyc (DIP0646).

This pathway is Citrate cycle (TCA cycle) - Corynebacterium diphtheriae NCTC 13129.
KEGG pathway cdi00020
Class: Metabolism > Carbohydrate metabolism

The citrate cycle (TCA cycle, Krebs cycle) is an important aerobic pathway for the final steps of the oxidation of carbohydrates and fatty acids. The cycle starts with acetyl-CoA, the activated form of acetate, derived from glycolysis and pyruvate oxidation for carbohydrates and from beta oxidation of fatty acids. The two-carbon acetyl group in acetyl-CoA is transferred to the four-carbon compound of oxaloacetate to form the six-carbon compound of citrate. In a series of reactions two carbons in citrate are oxidized to CO2 and the reaction pathway supplies NADH for use in the oxidative phosphorylation and other metabolic processes. The pathway also supplies important precursor metabolites including 2-oxoglutarate. At the end of the cycle the remaining four-carbon part is transformed back to oxaloacetate. According to the genome sequence data, many organisms seem to lack genes for the full cycle, but contain genes for specific segments.

Modules complete in this genome
* Citrate cycle, first carbon oxidation, oxaloacetate => 2-oxoglutarate (M00010)
* Citrate cycle, second carbon oxidation, 2-oxoglutarate => oxaloacetate (M00011)
* Gluconeogenesis, oxaloacetate => fructose-6P (M00003)
* Citrate cycle (TCA cycle, Krebs cycle) (M00009)
* Pyruvate oxidation, pyruvate => acetyl-CoA (M00307)
